Fructose and mannose metabolism in Enterococcus faecalis 7430821 4
Subsystem of AGORA2 Enterococcus faecalis 7430821 4, a genome-scale metabolic model of Enterococcus faecalis 7430821 4, version 2.01. It holds 11 reactions and 10 genes.

reaction | equation | compartment | EC | gene rule | PMID
FBA2: D-Fructose 1-Phosphate D-Glyceraldehyde-3-Phosphate-Lyase | D-Fructose 1-phosphate <=> Dihydroxyacetone phosphate + D-Glyceraldehyde | cytosol | 4.1.2.13 | QAA_RS10230 | -
RMPA: Rhamnulose-1-phosphate aldolase | L-Rhamnulose 1-phosphate <=> Dihydroxyacetone phosphate + (S)-lactaldehyde | cytosol | 4.1.2.19 | QAA_RS16980 | -
HEX4: Hexokinase (D-Mannose:ATP) | ATP + D-Mannose => ADP + H+ + D-Mannose 6-phosphate | cytosol | 2.7.1.1, 2.7.1.7 | - | -
MAN6PI: Mannose-6-Phosphate Isomerase | D-Mannose 6-phosphate <=> D-Fructose 6-phosphate | cytosol | 5.3.1.8 | QAA_RS04510 | -
M1PD: mannitol-1-phosphate 5-dehydrogenase | D-Mannitol 1-phosphate + NAD+ <=> D-Fructose 6-phosphate + H+ + NADH | cytosol | 1.1.1.17 | QAA_RS16875 | -
SBTPD: sorbitol-6-phosphate dehydrogenase | NAD+ + D-Sorbitol 6-phosphate <=> D-Fructose 6-phosphate + H+ + NADH | cytosol | 1.1.1.140 | QAA_RS16280 | -
PMANM: Phosphomannomutase | D-Mannose 1-phosphate <=> D-Mannose 6-phosphate | cytosol | 5.4.2.8 | QAA_RS05120 | -
RMI: L-rhamnose isomerase | L-Rhamnose <=> L-Rhamnulose | cytosol | 5.3.1.14 | QAA_RS16975 | -
RMK: rhamnulokinase | ATP + L-Rhamnulose => ADP + H+ + L-Rhamnulose 1-phosphate | cytosol | 2.7.1.5 | QAA_RS16970 | -
XYLI2: xylose isomerase | D-glucose <=> D-Fructose | cytosol | 5.3.1.5 | QAA_RS13310 | -
HEX7: Hexokinase (D-Fructose:ATP) | ATP + D-Fructose => ADP + D-Fructose 6-phosphate + H+ | cytosol | 2.7.1.1, 2.7.1.4 | QAA_RS10175 | -